Pathway: Exopolysaccharide biosynthesis - Streptococcus agalactiae CNCTC 10/84
KEGG pathway sagn00543
Organism: Streptococcus agalactiae CNCTC 10/84 (Prokaryotes > Bacteria > Bacilli > Streptococcus)
The steps and any description are KEGG's general ones. This genome's genes are matched to them by orthology.
Class: Metabolism > Glycan biosynthesis and metabolism

[Genes]
- W903_0198: glycosyl transferase 4 family protein [K02851; EC 2.7.8.33, 2.7.8.35]
- W903_1552: glycosyl transferase 2 family protein [K11936; EC 2.4.1.-]
- cysE (W903_0268): serine O-acetyltransferase [K00640; EC 2.3.1.30]
